Cell wall biosynthesis in Enterococcus faecium LCT EF90
Subsystem of AGORA2 Enterococcus faecium LCT EF90, a genome-scale metabolic model of Enterococcus faecium LCT EF90, version 2.01. It holds 67 reactions and 45 genes.

1. dTDP-4-amino-4,6-dideoxy-D-glucose ammonia-lyase(dTDP-3-oxo-4,6-dideoxy-D-glucose-forming)
   dTDP-4-amino-4,6-dideoxy-D-galactose <-> dTDP-3-oxo-4,6-dideoxy-D-glucose + Ammonium  (cytosol)
   Genes: WP_002292838.1 or W75_RS0102015

2. R07384
   CMP + 2 proton + Plasmenylethanolamine <-> 1-Alkenyl-2-acylglycerol + CDP-ethanolamine(1-)  (cytosol)
   Genes: WP_002291862.1 or W75_RS0111460

3. CDP-glycerol polyglycerophosphate glycerophosphotransferase
   N-Acetyl-beta-D-mannosaminyl-1,4-N-acetyl-D- glucosaminyldiphosphoundecaprenol + 45 CDPglycerol <-> 45 CMP + 45 proton + Prenol-45n teichoic acid  (cytosol)
   Genes: W75_RS0111905 and W75_RS0111920

4. D-alanine-polyphosphoribitol ligase
   45 D-alanine + 45 ATP + Prenol-45n teichoic acid -> 45 AMP + 45 Water + 45 Diphosphate + Prenol-45n teichoic acid-alanine substituted  (cytosol)
   Genes: (W75_RS0112605 or WP_002292356.1) and W75_RS0112610 and W75_RS0112600 and (W75_RS0112620 or W75_RS0112615)

5. Teichoic acid D-alanine substituted export
   Peptidoglycan polymer (n-1 subunits) + Prenol-45n teichoic acid-alanine substituted <-> glycerol teichoic acid (n=45), linked, D-ala substituted + Undecaprenyl phosphate  (cytosol)
   Genes: (W75_RS0111925 or W75_RS0111235) and (W75_RS0111930 or W75_RS0111240)

6. UDP-N-acetylglucosamine:undecaprenylphosphate N-acetylglucosamine -1-phosphate transferase, EC 2.7.8.33
   UDP-N-acetyl-alpha-D-glucosamine(2-) + Undecaprenyl phosphate -> UMP + Undecaprenyl diphospho N-acetyl-glucosamine  (cytosol)
   Genes: W75_RS0111290

7. Minor teichoic acid synthesis (n=30)
   Water + 30 UDP-N-acetyl-D-galactosamine(2-) + 30 UDPglucose <-> minor teichoic acid (acetylgalactosamine glucose phosphate, n=30) + 30 UDP + 30 UMP  (cytosol)

8. phospho-N-acetylmuramoyl-pentapeptide-transferase (gamma-glutamate), EC 2.7.8.13
   UDP-N-acetylmuramoyl-L-alanyl-gamma-D-glutamyl-L-lysyl-D-alanyl-D-alanine + Undecaprenyl phosphate -> Undecaprenyl-diphospho-N-acetylmuramoyl-L-alanyl-gamma-D-glutamyl-L-lysyl-D-alanyl-D-alanine + UMP  (cytosol)
   Genes: W75_RS0111460 or WP_002291862.1

9. UDP-N-acetylglucosamine-N-acetylmuramyl-(pentapeptide)pyrophosphoryl-undecaprenol N-acetylglucosamine transferase, EC 2.4.1.227
   Undecaprenyl-diphospho-N-acetylmuramoyl-L-alanyl-gamma-D-glutamyl-L-lysyl-D-alanyl-D-alanine + UDP-N-acetyl-alpha-D-glucosamine(2-) -> proton + Undecaprenyl-diphospho-N-acetylmuramoyl-(N-acetylglucosamine)-L-alanyl-gamma-D-glutamyl-L-lysyl-D-alanyl-D-alanine + UDP  (cytosol)
   Genes: W75_RS0111450 or WP_002291857.1

10. glutamine synthetase (uaaGgla), EC 6.3.1.2
   ATP + Ammonium + Undecaprenyl-diphospho-N-acetylmuramoyl-(N-acetylglucosamine)-L-alanyl-gamma-D-glutamyl-L-lysyl-D-alanyl-D-alanine -> ADP + proton + hydrogenphosphate + Undecaprenyl-diphospho-N-acetylmuramoyl-(N-acetylglucosamine)-L-alanyl-D-isoglutaminyl-L-lysyl-D-alanyl-D-alanine  (cytosol)
   Genes: W75_RS0112840

11. phospho-N-acetylmuramoyl-pentapeptide-transferase (meso-2,6-diaminopimelate), EC 2.7.8.13
   Undecaprenyl phosphate + UDP-N-acetylmuramoyl-L-alanyl-D-glutamyl-meso-2,6-diaminopimeloyl-D-alanyl-D-alanine -> Undecaprenyl-diphospho-N-acetylmuramoyl-L-alanyl-D-glutamyl-meso-2,6-diaminopimeloyl-D-alanyl-D-alanine + UMP  (cytosol)
   Genes: W75_RS0111460 or WP_002291862.1

12. UDP-N-acetylglucosamine-N-acetylmuramyl-(pentapeptide)pyrophosphoryl-undecaprenol N-acetylglucosamine transferase, EC 2.4.1.227
   UDP-N-acetyl-alpha-D-glucosamine(2-) + Undecaprenyl-diphospho-N-acetylmuramoyl-L-alanyl-D-glutamyl-meso-2,6-diaminopimeloyl-D-alanyl-D-alanine -> proton + Undecaprenyl-diphospho-N-acetylmuramoyl-(N-acetylglucosamine)-L-ala-D-glu-meso-2,6-diaminopimeloyl-D-ala-D-ala + UDP  (cytosol)
   Genes: WP_002291857.1 or W75_RS0111450

13. glutamine synthetase (uaagmda), EC 6.3.1.2
   ATP + Ammonium + Undecaprenyl-diphospho-N-acetylmuramoyl-(N-acetylglucosamine)-L-ala-D-glu-meso-2,6-diaminopimeloyl-D-ala-D-ala -> ADP + proton + hydrogenphosphate + Undecaprenyl-diphospho-N-acetylmuramoyl-(N-acetylglucosamine)-L-alanyl-D-glutaminyl-meso-2,6-diaminopimeloyl-D-alanyl-D-alanine  (cytosol)
   Genes: W75_RS0112840

14. Peptidoglycan subunit synthesis
   Peptidoglycan polymer (n-1 subunits) + proton + Undecaprenyl-diphospho-N-acetylmuramoyl-(N-acetylglucosamine)-L-ala-D-glu-meso-2,6-diaminopimeloyl-D-ala-D-ala -> Peptidoglycan polymer (n subunits) + Carbon dioxide + Undecaprenyl diphosphate  (cytosol)
   Genes: W75_RS0101590 or W75_RS0109550 or W75_RS0106635

15. undecaprenyl-diphosphatase, EC 3.6.1.27
   Water + Undecaprenyl diphosphate -> proton + hydrogenphosphate + Undecaprenyl phosphate  (cytosol)
   Genes: WP_002309434.1 or W75_RS0100050

16. Teichoic acid glucose substituted export
   Peptidoglycan polymer (n-1 subunits) + Prenol-45n teichoic acid-glucose substituted <-> glycerol teichoic acid (n=45), linked, glucose substituted + Undecaprenyl phosphate  (cytosol)
   Genes: (W75_RS0111240 or W75_RS0111930) and (W75_RS0111925 or W75_RS0111235)

17. Teichoic acid unsubstituted export
   Peptidoglycan polymer (n-1 subunits) + Prenol-45n teichoic acid <-> glycerol teichoic acid (n=45), linked, unsubstituted + Undecaprenyl phosphate  (cytosol)
   Genes: (W75_RS0111930 or W75_RS0111240) and (W75_RS0111235 or W75_RS0111925)

18. Polyglycerol-phosphate alpha-glucosyltransferase
   Prenol-45n teichoic acid + 45 UDPglucose <-> 45 proton + Prenol-45n teichoic acid-glucose substituted + 45 UDP  (cytosol)

19. Ethanolamine ammonia-lyase, EC 4.3.1.7
   Ethanolamine -> Acetaldehyde + Ammonium  (cytosol)
   Genes: WP_002306865.1 or W75_RS0100290

20. glucosamine-1-phosphate N-acetyltransferase, EC 2.3.1.157
   Acetyl-CoA + D-Glucosamine 1-phosphate -> N-Acetyl-D-glucosamine 1-phosphate + Coenzyme A + proton  (cytosol)
   Genes: 1167697.3.1117_5_4.peg

21. glutamine synthetase (uaaAgld), EC 6.3.1.2
   ATP + Ammonium + Undecaprenyl-diphospho-N-acetylmuramoyl-(N-acetylglucosamine)-L-alanyl-D-glutamyl-L-lysyl-D-alanyl-D-alanine -> ADP + proton + hydrogenphosphate + Undecaprenyl-diphospho-N-acetylmuramoyl-(N-acetylglucosamine)-L-alanyl-D-glutaminyl-L-lysyl-D-alanyl-D-alanine  (cytosol)
   Genes: W75_RS0112840

22. Hexadecanoyl(palmitoyl)-glycerol-3-phosphate O-acyltransferase
   Glycerol 3-phosphate + fa6coa,Iso-C16:0 CoA Isohexadecanoyl-CoA <-> 1-hexadecanoyl-sn-glycerol 3-phosphate + Coenzyme A  (cytosol)
   Genes: WP_002290229.1 or (W75_RS0110065 and W75_RS0105145)

23. isoheptadecanoyl-UDP-glucosyltransferase (monoglucosyl)
   1,2-Diisoheptadecanoyl-sn-glycerol + UDPglucose <-> proton + Monoglucosyl-1,2 diisoheptadecanoylglycerol + UDP  (cytosol)

24. isoheptadecanoyl-UDP-glucosyltransferase (diglucosyl)
   Monoglucosyl-1,2 diisoheptadecanoylglycerol + UDPglucose <-> Diglucosyl-1,2 diisoheptadecanoylglycerol + proton + UDP  (cytosol)

25. isoheptadecanoyl-lipoteichoic acid synthesis (n=24), linked, unsubstituted, EC 2.7.8.12
   24 CDPglycerol + Diglucosyl-1,2 diisoheptadecanoylglycerol <-> 24 CMP + 24 proton + Isoheptadecanoyllipoteichoic acid (n=24), linked, unsubstituted  (cytosol)
   Genes: W75_RS0111920

26. Isoheptadecanoyl-lipoteichoic acid synthesis n=24 linked glucose substituted
   Isoheptadecanoyllipoteichoic acid (n=24), linked, unsubstituted + 24 UDPglucose <-> 24 proton + Isoheptadecanoyllipoteichoic acid (n=24), linked, glucose substituted + 24 UDP  (cytosol)

27. Isoheptadecanoyl-lipoteichoic acid synthesis n=24 unlinked D-alanine substituted
   24 D-alanine + 24 ATP + Isoheptadecanoyllipoteichoic acid (n=24), linked, unsubstituted -> 24 AMP + 24 Water + Isoheptadecanoyllipoteichoic acid (n=24), linked, D-alanine substituted + 24 Diphosphate  (cytosol)
   Genes: W75_RS0112600

28. isoheptadecanoyl-lipoteichoic acid synthesis (n=24), linked, N-acetylglucosamine substituted, EC 2.7.8.-
   Isoheptadecanoyllipoteichoic acid (n=24), linked, unsubstituted + 24 UDP-N-acetyl-alpha-D-glucosamine(2-) <-> 24 proton + Isoheptadecanoyllipoteichoic acid (n=24), linked, N-acetyl-D-glucosamine + 24 UDP  (cytosol)
   Genes: W75_RS0111290

29. phosphoglucosamine mutase, EC 5.4.2.10
   D-Glucosamine 1-phosphate <-> D-Glucosamine 6-phosphate  (cytosol)
   Genes: 1167697.3.1543_3.peg or 1167697.3.482_3.peg

30. Stearoyl-glycerol-3-phosphate O-acyltransferase
   Glycerol 3-phosphate + Stearoyl-CoA (n-C18:0CoA) -> 1-octadecanoyl-sn-glycerol 3-phosphate + Coenzyme A  (cytosol)
   Genes: WP_002290229.1 or (W75_RS0105145 and W75_RS0110065)

31. Stearoyl-UDP-glucosyltransferase monoglucosyl
   1,2-Diacyl-sn-glycerol (dioctadecanoyl, n-C18:0) + UDPglucose -> proton + Monoglucosyl-1,2 distearoylglycerol + UDP  (cytosol)

32. Stearoyl-UDP-glucosyltransferase diglucosyl
   Monoglucosyl-1,2 distearoylglycerol + UDPglucose -> Diglucosyl-1,2 distearoylglycerol + proton + UDP  (cytosol)

33. stearoyl-lipoteichoic acid synthesis (n=24), linked, unsubstituted, EC 2.7.8.12
   24 CDPglycerol + Diglucosyl-1,2 distearoylglycerol <-> 24 CMP + 24 proton + Stearoyllipoteichoic acid (n=24), linked, unsubstituted  (cytosol)
   Genes: W75_RS0111920

34. Stearoyl-lipoteichoic acsd synthesis n=24 linked glucose substituted
   Stearoyllipoteichoic acid (n=24), linked, unsubstituted + 24 UDPglucose <-> 24 proton + Stearoyllipoteichoic acid (n=24), linked, glucose substituted + 24 UDP  (cytosol)

35. Stearoyl-lipoteichoic acid synthesis n=24 unlinked D-alanine substituted
   24 D-alanine + 24 ATP + Stearoyllipoteichoic acid (n=24), linked, unsubstituted -> 24 AMP + 24 Water + 24 Diphosphate + Stearoyllipoteichoic acid (n=24), linked, D-alanine substituted  (cytosol)
   Genes: W75_RS0112600

36. stearoyl-lipoteichoic acid synthesis (n=24), linked, N-acetylglucosamine substituted, EC 2.7.8.-
   Stearoyllipoteichoic acid (n=24), linked, unsubstituted + 24 UDP-N-acetyl-alpha-D-glucosamine(2-) <-> 24 proton + Stearoyllipoteichoic acid (n=24), linked, N-acetyl-D-glucosamine + 24 UDP  (cytosol)
   Genes: W75_RS0111290

37. Tetradecanoyl-CoA(myristoyl)-glycerol-3-phosphate O-acyltransferase
   Glycerol 3-phosphate + Tetradecanoyl-CoA (n-C14:0CoA) <-> 1-tetradecanoyl-sn-glycerol 3-phosphate + Coenzyme A  (cytosol)
   Genes: WP_002290229.1 or (W75_RS0110065 and W75_RS0105145)

38. DTDP-4-Dehydrorhamnose 3, 5-Epimerase, EC 5.1.3.13
   dTDP-4-dehydro-6-deoxy-alpha-D-glucose(2-) -> dTDP-4-dehydro-6-deoxy-L-mannose(2-)  (cytosol)
   Genes: W75_RS0111265 or WP_002292883.1

39. myristoyl-lipoteichoic acid synthesis (n=24), linked, unsubstituted, EC 2.7.8.12
   24 CDPglycerol + Diglucosyl-1,2 dimyristoylglycerol <-> 24 CMP + 24 proton + Myristoyllipoteichoic acid (n=24), linked, unsubstituted  (cytosol)
   Genes: W75_RS0111920

40. Myristoyl-lipoteichoic acid synthesis n=24 unlinked D-alanine substituted
   24 D-alanine + 24 ATP + Myristoyllipoteichoic acid (n=24), linked, unsubstituted -> 24 AMP + 24 Water + Myristoyllipoteichoic acid (n=24), linked, D-alanine substituted + 24 Diphosphate  (cytosol)
   Genes: W75_RS0112600

41. myristoyl-lipoteichoic acid synthesis (n=24), linked, N-acetylglucosamine substituted, EC 2.7.8.-
   Myristoyllipoteichoic acid (n=24), linked, unsubstituted + 24 UDP-N-acetyl-alpha-D-glucosamine(2-) <-> 24 proton + Myristoyllipoteichoic acid (n=24), linked, N-acetyl-D-glucosamine + 24 UDP  (cytosol)
   Genes: W75_RS0111290

42. palmitoyl-lipoteichoic acid synthesis (n=24), linked, unsubstituted, EC 2.7.8.12
   24 CDPglycerol + Diglucosyl-1,2 dipalmitoylglycerol <-> 24 CMP + 24 proton + Palmitoyllipoteichoic acid (n=24), linked, unsubstituted  (cytosol)
   Genes: W75_RS0111920

43. Palmitoyl-lipoteichoic acid synthesis n=24 unlinked D-alanine substituted
   24 D-alanine + 24 ATP + Palmitoyllipoteichoic acid (n=24), linked, unsubstituted -> 24 AMP + 24 Water + Palmitoyllipoteichoic acid (n=24), linked, D-alanine substituted + 24 Diphosphate  (cytosol)
   Genes: W75_RS0112600

44. palmitoyl-lipoteichoic acid synthesis (n=24), linked, N-acetylglucosamine substituted, EC 2.7.8.-
   Palmitoyllipoteichoic acid (n=24), linked, unsubstituted + 24 UDP-N-acetyl-alpha-D-glucosamine(2-) <-> 24 proton + Palmitoyllipoteichoic acid (n=24), linked, N-acetyl-D-glucosamine + 24 UDP  (cytosol)
   Genes: W75_RS0111290

45. anteisopentadecanoyl-lipoteichoic acid synthesis (n=24), linked, unsubstituted, EC 2.7.8.12
   24 CDPglycerol + Diglucosyl-1,2 dianteisopentadecanoylglycerol <-> Anteisopentadecanoyllipoteichoic acid (n=24), linked, unsubstituted + 24 CMP + 24 proton  (cytosol)
   Genes: W75_RS0111920

46. Anteisopentadecanoyl-lipoteichoic acid synthesis n=24 unlinked D-alanine substituted
   Anteisopentadecanoyllipoteichoic acid (n=24), linked, unsubstituted + 24 D-alanine + 24 ATP -> Anteisopentadecanoyllipoteichoic acid (n=24), linked, D-alanine substituted + 24 AMP + 24 Water + 24 Diphosphate  (cytosol)
   Genes: W75_RS0112600

47. anteisopentadecanoyl-lipoteichoic acid synthesis (n=24), linked, N-acetylglucosamine substituted, EC 2.7.8.-
   Anteisopentadecanoyllipoteichoic acid (n=24), linked, unsubstituted + 24 UDP-N-acetyl-alpha-D-glucosamine(2-) <-> Anteisopentadecanoyllipoteichoic acid (n=24), linked, N-acetyl-D-glucosamine + 24 proton + 24 UDP  (cytosol)
   Genes: W75_RS0111290

48. anteisoheptadecanoyl-lipoteichoic acid synthesis (n=24), linked, unsubstituted, EC 2.7.8.12
   24 CDPglycerol + Diglucosyl-1,2 dianteisoheptadecanoylglycerol <-> Anteisoheptadecanoyllipoteichoic acid (n=24), linked, unsubstituted + 24 CMP + 24 proton  (cytosol)
   Genes: W75_RS0111920

49. Anteisoheptadecanoyl-lipoteichoic acid synthesis n=24 linked glucose substituted
   Anteisoheptadecanoyllipoteichoic acid (n=24), linked, unsubstituted + 24 UDPglucose <-> Anteisoheptadecanoyllipoteichoic acid (n=24), linked, glucose substituted + 24 proton + 24 UDP  (cytosol)

50. Anteisoheptadecanoyl-lipoteichoic acid synthesis n=24 unlinked D-alanine substituted
   Anteisoheptadecanoyllipoteichoic acid (n=24), linked, unsubstituted + 24 D-alanine + 24 ATP -> Anteisoheptadecanoyllipoteichoic acid (n=24), linked, D-alanine substituted + 24 AMP + 24 Water + 24 Diphosphate  (cytosol)
   Genes: W75_RS0112600

51. anteisoheptadecanoyl-lipoteichoic acid synthesis (n=24), linked, N-acetylglucosamine substituted, EC 2.7.8.-
   Anteisoheptadecanoyllipoteichoic acid (n=24), linked, unsubstituted + 24 UDP-N-acetyl-alpha-D-glucosamine(2-) <-> Anteisoheptadecanoyllipoteichoic acid (n=24), linked, N-acetyl-D-glucosamine + 24 proton + 24 UDP  (cytosol)
   Genes: W75_RS0111290

52. isotetradecanoyl-lipoteichoic acid synthesis (n=24), linked, unsubstituted, EC 2.7.8.12
   24 CDPglycerol + Diglucosyl-1,2 diisotetradecanoylglycerol <-> 24 CMP + 24 proton + Isotetradecanoyllipoteichoic acid (n=24), linked, unsubstituted  (cytosol)
   Genes: W75_RS0111920

53. Isotetradecanoyl-lipoteichoic acid synthesis n=24 unlinked D-alanine substituted
   24 D-alanine + 24 ATP + Isotetradecanoyllipoteichoic acid (n=24), linked, unsubstituted -> 24 AMP + 24 Water + Isotetradecanoyllipoteichoic acid (n=24), linked, D-alanine substituted + 24 Diphosphate  (cytosol)
   Genes: W75_RS0112600

54. isotetradecanoyl-lipoteichoic acid synthesis (n=24), linked, N-acetylglucosamine substituted, EC 2.7.8.-
   Isotetradecanoyllipoteichoic acid (n=24), linked, unsubstituted + 24 UDP-N-acetyl-alpha-D-glucosamine(2-) <-> 24 proton + Isotetradecanoyllipoteichoic acid (n=24), linked, N-acetyl-D-glucosamine + 24 UDP  (cytosol)
   Genes: W75_RS0111290

55. isopentadecanoyl-lipoteichoic acid synthesis (n=24), linked, unsubstituted, EC 2.7.8.12
   24 CDPglycerol + Diglucosyl-1,2 diisopentadecanoylglycerol <-> 24 CMP + 24 proton + Isopentadecanoyllipoteichoic acid (n=24), linked, unsubstituted  (cytosol)
   Genes: W75_RS0111920

56. Isopentadecanoyl-lipoteichoic acid synthesis n=24 unlinked D-alanine substituted
   24 D-alanine + 24 ATP + Isopentadecanoyllipoteichoic acid (n=24), linked, unsubstituted -> 24 AMP + 24 Water + Isopentadecanoyllipoteichoic acid (n=24), linked, D-alanine substituted + 24 Diphosphate  (cytosol)
   Genes: W75_RS0112600

57. isopentadecanoyl-lipoteichoic acid synthesis (n=24), linked, N-acetylglucosamine substituted, EC 2.7.8.-
   Isopentadecanoyllipoteichoic acid (n=24), linked, unsubstituted + 24 UDP-N-acetyl-alpha-D-glucosamine(2-) <-> 24 proton + Isopentadecanoyllipoteichoic acid (n=24), linked, N-acetyl-D-glucosamine + 24 UDP  (cytosol)
   Genes: W75_RS0111290

58. isohexadecanoyl-lipoteichoic acid synthesis (n=24), linked, unsubstituted, EC 2.7.8.12
   24 CDPglycerol + Diglucosyl-1,2 diisohexadecanoylglycerol <-> 24 CMP + 24 proton + Isohexadecanoyllipoteichoic acid (n=24), linked, unsubstituted  (cytosol)
   Genes: W75_RS0111920

59. Isohexadecanoyl-lipoteichoic acid synthesis n=24 unlinked D-alanine substituted
   24 D-alanine + 24 ATP + Isohexadecanoyllipoteichoic acid (n=24), linked, unsubstituted -> 24 AMP + 24 Water + Isohexadecanoyllipoteichoic acid (n=24), linked, D-alanine substituted + 24 Diphosphate  (cytosol)
   Genes: W75_RS0112600

60. isohexadecanoyl-lipoteichoic acid synthesis (n=24), linked, N-acetylglucosamine substituted, EC 2.7.8.-
   Isohexadecanoyllipoteichoic acid (n=24), linked, unsubstituted + 24 UDP-N-acetyl-alpha-D-glucosamine(2-) <-> 24 proton + Isohexadecanoyllipoteichoic acid (n=24), linked, N-acetyl-D-glucosamine + 24 UDP  (cytosol)
   Genes: W75_RS0111290

61. UDP-N-acetylenolpyruvoylglucosamine reductase, EC 1.1.1.158
   proton + Nicotinamide adenine dinucleotide phosphate - reduced + UDP-N-acetyl-3-O-(1-carboxyvinyl)-D-glucosamine -> Nicotinamide adenine dinucleotide phosphate + UDP-N-acetylmuramate  (cytosol)
   Genes: W75_RS0102380 or WP_002317944.1

62. UDP-N-acetylmuramoyl-L-alanine synthetase, EC 6.3.2.8
   L-alanine + ATP + UDP-N-acetylmuramate -> ADP + proton + hydrogenphosphate + UDP-N-acetylmuramoyl-L-alanine  (cytosol)
   Genes: W75_RS0108680

63. UDP-N-acetylmuramoyl-L-alanyl-D-glutamate synthetase, EC 6.3.2.9
   ATP + D-Glutamate + UDP-N-acetylmuramoyl-L-alanine -> ADP + proton + hydrogenphosphate + UDP-N-acetylmuramoyl-L-alanyl-D-glutamate  (cytosol)
   Genes: WP_002291860.1 or W75_RS0111455

64. UDP-N-acetylmuramoyl-L-alanyl-D-glutamate:L-lysine ligase
   ATP + L-lysine + UDP-N-acetylmuramoyl-L-alanyl-D-glutamate <-> ADP + proton + hydrogenphosphate + UDP-N-acetylmuramoyl-L-alanyl-alpha-D-glutamyl-L-lysine  (cytosol)
   Genes: WP_016853217.1 or W75_RS0107935

65. UDP-N-acetylmuramoyl-L-alanyl-D-glutamyl-meso-2,6-diaminopimelate synthetase, EC 6.3.2.13
   meso-2,6-Diaminoheptanedioate + ATP + UDP-N-acetylmuramoyl-L-alanyl-D-glutamate -> ADP + proton + hydrogenphosphate + UDP-N-acetylmuramoyl-L-alanyl-D-gamma-glutamyl-meso-2,6-diaminopimelate  (cytosol)
   Genes: WP_025478001.1

66. UDP-N-acetylmuramoyl-L-alanyl-D-glutamyl-meso-2,6-diaminopimeloyl-D-alanyl-D-alanine synthetase, EC 6.3.2.15
   D-Alanyl-D-alanine + ATP + UDP-N-acetylmuramoyl-L-alanyl-D-gamma-glutamyl-meso-2,6-diaminopimelate -> ADP + proton + hydrogenphosphate + UDP-N-acetylmuramoyl-L-alanyl-D-glutamyl-meso-2,6-diaminopimeloyl-D-alanyl-D-alanine  (cytosol)
   Genes: WP_002293421.1

67. Undecaprenyl diphosphate synthase, EC 2.5.1.31
   Farnesyl diphosphate + 8 Isopentenyl diphosphate -> 8 Diphosphate + Undecaprenyl diphosphate  (cytosol)
   Genes: W75_RS0108075